One subsystem of NT5040 (franciscozorrilla/melanie_screen_GEMs), a genome-scale metabolic model of an organism or community that the file does not name: 5 reactions and 5 genes.
The model file names no subsystems; reactions are grouped by the subsystem or pathway that their identifiers have in BiGG, VMH, KEGG or MetaCyc, so a group may be only a fragment of its pathway.

1. Hydroxyacylglutathione hydrolase, EC 3.1.2.6
   H2O + (R)-S-Lactoylglutathione → Reduced glutathione + H+ + D-Lactate  (cytosol)
   Genes: NZ_DS499516_1_139

2. Methylglyoxal synthase, EC 4.2.3.3
   Dihydroxyacetone phosphate → Methylglyoxal + Phosphate  (cytosol)
   Genes: NZ_DS499516_1_180 (can also be spontaneous)

3. Aldose reductase (methylglyoxal), EC 1.1.1.-
   H+ + Methylglyoxal + Nicotinamide adenine dinucleotide phosphate - reduced → Acetol + Nicotinamide adenine dinucleotide phosphate  (cytosol)
   Genes: NZ_DS499543_1_66

4. D-Lactaldehyde:NAD+ 1-oxidoreductase, EC 1.1.1.79
   H+ + Methylglyoxal + Nicotinamide adenine dinucleotide - reduced → D-Lactaldehyde + Nicotinamide adenine dinucleotide  (cytosol)
   Genes: NZ_DS499530_1_1

5. Lacaldehyde reductase (R-propane-1,2-diol forming), EC 1.1.1.77
   H+ + D-Lactaldehyde + Nicotinamide adenine dinucleotide - reduced ⇌ (R)-Propane-1,2-diol + Nicotinamide adenine dinucleotide  (cytosol)
   Genes: NZ_DS499541_1_49

Subsystem: Methylglyoxal Metabolism